Glycolysis/gluconeogenesis in Homo sapiens
Subsystem of iPSC_DA (opencobra/cobratoolbox), a genome-scale metabolic model of Homo sapiens. It holds 14 reactions and 35 genes.

- NAD+ + CoA + Pyruvate → NADH + CO2 + Acetyl Coenzyme A in the mitochondrion. Pyruvate Dehydrogenase (EC 1.2.1, 1.2.1.51, 1.2.4.1), encoded by (DLD and PDHX) and (PDHA2 and PDHB) and (DLAT) or (DLD and PDHX) and (PDHA1 and PDHB) and (DLAT).
- NAD+ + (S)-Lactate ⇌ H+ + NADH + Pyruvate in the peroxisome. (S)-Lactate:NAD+ Oxidoreductase (EC 1.1.1.27), encoded by LDHB or LDHA or LDHC.
- ATP + CoA + Acetate → Acetyl Coenzyme A + AMP + Diphosphate in the cytosol. Acetyl Coenzyme A Synthetase (EC 6.2.1.1), encoded by (AACS) or (ACSS2) or (ACSS2).
- 2-Phospho-D-Glycerate ⇌ H2O + Phosphoenolpyruvate in the cytosol. Enolase (EC 4.2.1.11), encoded by (ENO1) or (ENO3) or (ENO3) or (ENO2).
- 2-Phospho-D-Glycerate ⇌ 3-Phospho-D-Glycerate in the cytosol. Phosphoglycerate Mutase (EC 5.4.2.1, 5.4.2.11, 5.4.2.12), encoded by (BPGM) or (PGAM1) or (PGAM2) or (PGAM2) or (BPGM).
- ATP + 3-Phospho-D-Glycerate ⇌ ADP + 3-Phospho-D-Glyceroyl Phosphate in the cytosol. Phosphoglycerate Kinase (EC 2.7.2.3), encoded by (PGK1) or (MIA3) or (PGK2).
- 3-Phospho-D-Glyceroyl Phosphate ⇌ H+ + 2,3-Bisphosphonato-D-Glycerate in the cytosol. Diphosphoglyceromutase (EC 5.4.2.4), encoded by (BPGM) or (PGAM1) or (PGAM2) or (PGAM2) or (BPGM).
- H2O + 2,3-Bisphosphonato-D-Glycerate → Orthophosphate + 3-Phospho-D-Glycerate in the cytosol. Diphosphoglycerate Phosphatase, encoded by (BPGM) or (PGAM1) or (PGAM2) or (PGAM2) or (BPGM).
- Orthophosphate + NAD+ + Glyceraldehyde 3-Phosphate ⇌ H+ + NADH + 3-Phospho-D-Glyceroyl Phosphate in the cytosol. Glyceraldehyde-3-Phosphate Dehydrogenase (EC 1.2.1.12, 1.2.1.59), encoded by (GAPDH) or (GAPDHS).
- H2O + 3-Phospho-D-Glyceroyl Phosphate → H+ + Orthophosphate + 3-Phospho-D-Glycerate in the cytosol. Acylphosphatase (EC 3.6.1.7), encoded by (RWDD2A) or (ACYP2) or (ACYP1) or (ACYP1).
- Dihydroxyacetone Phosphate ⇌ Glyceraldehyde 3-Phosphate in the cytosol. Triose-Phosphate Isomerase (EC 5.3.1.1), encoded by (TPI1) or (TPI1P2).
- NAD+ + (S)-Lactate ⇌ H+ + Pyruvate + NADH in the cytosol. L-Lactate Dehydrogenase (EC 1.1.1.27), encoded by (LDHB and LDHA) or (LDHAL6A) or (LDHC) or (LDHA) or (LDHC) or (UEVLD) or (LDHB) or (LDHAL6B).
- H2O + D-Fructose 1,6-Bisphosphate → Orthophosphate + D-Fructose 6-Phosphate in the cytosol. Fructose-Bisphosphatase (EC 3.1.3.11), encoded by (FBP1) or (FBP2).
- ATP + D-Fructose 6-Phosphate → H+ + ADP + D-Fructose 1,6-Bisphosphate in the cytosol. Phosphofructokinase (EC 2.7.1.11), encoded by (PFKP) or (PFKL) or (PFKP and PFKL) or (PFKP and PFKM) or (PFKM) or (PFKP and PFKL) or (PFKL) or (PFKL and PFKM) or (PFKM and PFKL).